One subsystem of AGORA2 Campylobacter coli 2698, a genome-scale metabolic model of Campylobacter coli 2698, version 2.01: 11 reactions and 9 genes.

1. 3,4-Dihydroxy-2-butanone-4-phosphate synthase, EC 4.1.99.12
   D-ribulose 5-phosphate(2-) => 3,4-dihydroxy-2-butanone 4-phosphate + Formate + H+  (cytosol)
   Genes: 887321.3.384_6.peg

2. riboflavin synthase, EC 2.5.1.9
   4-(1-D-Ribitylamino)-5-aminouracil + 3,4-dihydroxy-2-butanone 4-phosphate => 6,7-Dimethyl-8-(1-D-ribityl)lumazine + 2 H2O + phosphate  (cytosol)
   Genes: 887321.3.209_8.peg

3. riboflavin synthase, EC 2.5.1.9
   2 6,7-Dimethyl-8-(1-D-ribityl)lumazine => 4-(1-D-Ribitylamino)-5-aminouracil + Riboflavin  (cytosol)
   Genes: 887321.3.333_10.peg

4. Riboflavin Kinase, EC 2.7.1.26
   ATP + Riboflavin => ADP + FMN + H+  (cytosol)
   Genes: 887321.3.401_17_19.peg

5. FMN Adenylyltransferase, EC 2.7.7.2
   ATP + FMN + H+ => FAD + Diphosphate  (cytosol)
   Genes: 887321.3.401_17_19.peg

6. diaminohydroxyphosphoribosylaminopryrimidine deaminase (25drapp), EC 3.5.4.26
   2,5-Diamino-6-(ribosylamino)-4-(3H)-pyrimidinone 5-phosphate + H2O + H+ => 5-Amino-6-(5-phosphoribosylamino)uracil + Ammonium  (cytosol)
   Genes: 887321.3."1321_4.peg or 887321.3.977_2_5".peg

7. 5-amino-6-(5-phosphoribosylamino)uracil reductase, EC 1.1.1.193
   5-Amino-6-(5-phosphoribosylamino)uracil + H+ + NADPH => 5-Amino-6-(5-phosphoribitylamino)uracil + NADP+  (cytosol)
   Genes: 887321.3.977_2_5.peg

8. pyrimidine phosphatase, EC 3.1.3.-
   5-Amino-6-(5-phosphoribitylamino)uracil + H2O => 4-(1-D-Ribitylamino)-5-aminouracil + phosphate  (cytosol)

9. GTP cyclohydrolase II, EC 3.5.4.25
   GTP + 3 H2O => 2,5-Diamino-6-hydroxy-4-(5-phosphoribosylamino)-pyrimidine + Formate + 2 H+ + Diphosphate  (cytosol)
   Genes: 887321.3.384_6.peg

10. diaminohydroxyphosphoribosylaminopyrimidine deaminase, EC 3.5.4.26
   2,5-Diamino-6-hydroxy-4-(5-phosphoribosylamino)-pyrimidine + H2O + H+ => 5-Amino-6-(5-phosphoribosylamino)uracil + Ammonium  (cytosol)
   Genes: CCO117_RS03130 and CCO117_RS03130

11. GTP diphosphokinase, EC 2.7.6.5
   ATP + GTP => AMP + Guanosine 3-diphosphate 5-triphosphate + H+  (cytosol)
   Genes: CCO117_RS05205

Subsystem: Vitamin B2 metabolism